One subsystem of Model Exported from COBRA Toolbox (emilpaulitz/PCM), a genome-scale metabolic model of Arabidopsis thaliana: 12 reactions and 10 genes.

1. Diffusion of selenate (analogously to SO4)
   Selenate [cytosol] ⇌ Selenate [chloroplast]

2. ATP:selenate adenylyltransferase, EC 2.7.7.4
   Adenosine 5-triphosphate + H+, proton + Selenate → Diphosphate, Pyrophosphate + Adenylyl selenate  (chloroplast)
   Genes: APS3 [At4g14680] or APS4 [At5g43780] or APS1 [At3g22890] or APS2 [At1g19920]
   KEGG R04929; MetaNetX MNXR188836
   Note: Imported from aragem model, gpr from Uniprot

3. plant cystathionine gamma-synthase, EC 2.5.1.48
   O-Phosphohomoserine + L-Selenocysteine → Orthophosphate + L-Selenocystathionine  (chloroplast)
   Genes: MTO1 [At3g01120]

4. selenocystathionine L-homocysteine-lyase (deaminating), EC 4.4.1.13
   H2O, water + L-Selenocystathionine → Ammonia + Pyruvate + Selenohomocysteine  (chloroplast)
   Genes: CBL [At3g57050]
   KEGG R04941; MetaNetX MNXR104316

5. Transport of Selenohomocysteine
   Selenohomocysteine [chloroplast] → Selenohomocysteine [cytosol]

6. S-adenosyl-L-methionine:thiol S-methyltransferase, EC 2.1.1.9
   S-Adenosylmethionine + L-Selenocysteine ⇌ Adenosylhomocysteine + H+, proton + Se-Methyl-L-selenocysteine  (chloroplast)
   Genes: Q4VNK0
   KEGG R04931; MetaNetX MNXR195790

7. hydrogen selenide:NADP+ oxidoreductase, EC 1.8.1.9
   3 NADPH + 5 H+, proton + Selenite → 3 H2O, water + 3 NADP+ + Hydrogen selenide  (chloroplast)
   Genes: KI387_015886 or KI387_024701 or lcl_JAHRHJ020000005.1_prot_KAH9316074.1_2663
   KEGG R03596; MetaNetX MNXR108282

8. Se-methyl-L-selenocysteine methaneselenol-lyase (deaminating; pyruvate-forming), EC 4.4.1.1, 4.4.1.13
   H2O, water + Se-Methyl-L-selenocysteine → Ammonia + Pyruvate + Methaneselenol  (chloroplast)
   Genes: CBL [At3g57050]
   KEGG R09366; MetaNetX MNXR191358

9. S-adenosyl-L-methionine:methaneselenol Se-methyltransferase, EC 2.1.1.-
   S-Adenosylmethionine + Methaneselenol ⇌ Adenosylhomocysteine + H+, proton + Dimethyl selenide  (chloroplast)
   KEGG R09369; MetaNetX MNXR112797

Boundary reactions, cytosol, both ways: Selenate.

Boundary reactions, cytosol, leaves the system: Selenohomocysteine.

Boundary reactions, chloroplast, leaves the system: Dimethyl selenide.

Subsystem: Selenocompound metabolism